AGORA2 Enterobacter lignolyticus G5: Phenylalanine metabolism
Organism: Enterobacter lignolyticus G5
12 reactions and 15 genes.

reaction | equation | compartment | EC | gene rule | PMID
3-deoxy-D-arabino-heptulosonate 7-phosphate synthetase | D-Erythrose 4-phosphate + H2O + Phosphoenolpyruvate → 2-Dehydro-3-deoxy-D-arabino-heptonate 7-phosphate + phosphate | cytosol | 4.1.2.15 | unknown gene and (AO703_RS06980 or AO703_RS11680 or AO703_RS16130) and unknown gene | -
3-dehydroquinate synthase | 2-Dehydro-3-deoxy-D-arabino-heptonate 7-phosphate → 3-Dehydroquinate + phosphate | cytosol | 4.2.3.4 | AO703_RS19750 | -
3-dehydroquinate dehydratase, irreversible | 3-Dehydroquinate → 3-Dehydroshikimate + H2O | cytosol | 4.2.1.10 | AO703_RS19200 | -
shikimate dehydrogenase | 3-Dehydroshikimate + H+ + NADPH ⇌ NADP+ + Shikimate | cytosol | 1.1.1.25 | AO703_RS19320 | -
shikimate kinase | ATP + Shikimate → ADP + H+ + Shikimate 5-phosphate | cytosol | 2.7.1.71 | AO703_RS19755 or AO703_RS04875 | -
3-phosphoshikimate 1-carboxyvinyltransferase | Phosphoenolpyruvate + Shikimate 5-phosphate ⇌ 5-O-(1-Carboxyvinyl)-3-phosphoshikimate + phosphate | cytosol | 2.5.1.19 | AO703_RS07825 | -
chorismate synthase | 5-O-(1-Carboxyvinyl)-3-phosphoshikimate → chorismate + phosphate | cytosol | 4.2.3.5 | AO703_RS14935 | -
L-arogenate:2-oxoglutarate aminotransferase | L-Arogenate + Oxaloacetate ⇌ L-aspartate + Prephenate | cytosol | 2.6.1.57 | AO703_RS01380 | -
prephenate dehydratase | H+ + Prephenate → CO2 + H2O + keto-phenylpyruvate | cytosol | 4.2.1.51 | AO703_RS16120 | -
Phenylalanine Transaminase | 2-Oxoglutarate + L-phenylalanine ⇌ L-glutamate + keto-phenylpyruvate | cytosol | 2.6.1.1, 2.6.1.42, 2.6.1.5, 2.6.1.57, 2.6.1.58, 2.6.1.9 | AO703_RS01380 or (unknown gene and AO703_RS13650) | -
Phenylacetaldehyde:NAD+ Oxidoreductase Phenylalanine Metabolism Styrene Degradation | H2O + NAD+ + phenylacetaldehyde → 2 H+ + NADH + phenylacetate | cytosol | 1.2.1.5 | AO703_RS10135 | -
Phenylacetate Coenzyme A Ligase | ATP + CoA + phenylacetate → AMP + phenylacetyl-CoA(4-) + Diphosphate | cytosol | 6.2.1.30 | AO703_RS10205 | -